A KEGG organism pathway
Organism: Arthrobacter sp. MN05-02 (Prokaryotes > Bacteria > Actinomycetota > Arthrobacter)
Genes are placed on KEGG's reference pathway by orthology. The organism may not use every step.
Only part of this genome's gene assignments is listed here.

[Reactions]
Propanoyl-CoA <=> Propenoyl-CoA. Propanoyl-CoA + Oxygen <=> Propenoyl-CoA + Hydrogen peroxide (R12356, EC 1.3.3.6). Catalysed by acyl-CoA oxidase: MN0502_16570.
beta-Alanine => Pantothenate. ATP + (R)-Pantoate + beta-Alanine <=> AMP + Diphosphate + Pantothenate (R02473, EC 6.3.2.1). Catalysed by pantoate--beta-alanine ligase: panC (MN0502_00970).
L-Aspartate => beta-Alanine. L-Aspartate <=> beta-Alanine + CO2 (R00489, EC 4.1.1.11). Catalysed by aspartate 1-decarboxylase: panD (MN0502_29350).

This pathway is beta-Alanine metabolism - Arthrobacter sp. MN05-02.
KEGG pathway artm00410
Class: Metabolism > Metabolism of other amino acids
